L_lactis_3A (DriesClose/Validation-PaRMMoSaHN): pyruvate fermentation to isobutanol (engineered)
Organism: an organism or community that the file does not name
36 reactions and 13 genes.

- NAD + Ethanol <-> H+ + NADH + Acetaldehyde in the cytosol. Ethanol:NAD+ oxidoreductase (EC 1.1.1.1), encoded by EABAIN_11850.
- NAD + Glycerol <-> H+ + NADH + D-Glyceraldehyde in the cytosol. Glycerol:NAD+ oxidoreductase (EC 1.1.1.1), encoded by EABAIN_01540 or EABAIN_01890 or EABAIN_10490 or EABAIN_11850.
- NAD + Retinol <-> H+ + NADH + Retinal in the cytosol. Retinol:NAD+ oxidoreductase (EC 1.1.1.1), encoded by EABAIN_00310 or EABAIN_11850.
- H+ + NADH + Propanal <-> NAD + Optal in the cytosol. Propane-1,3-diol:NAD+ 1-oxidoreductase (EC 1.1.1.1), encoded by EABAIN_11850.
- NAD + 2-phenylethanol <-> H+ + NADH + alpha-Tolualdehyde in the cytosol. Phenylethylalcohol:NAD+ oxidoreductase (EC 1.1.1.1), encoded by EABAIN_11850.
- NAD + Tyrosol <-> H+ + NADH + 4-Hydroxyphenylacetaldehyde in the cytosol. 4-Hydroxyphenylethanol:NAD+ oxidoreductase (EC 1.1.1.1), encoded by EABAIN_11850.
- NAD + 5beta-Cholestane-3alpha,7alpha,26-triol <-> H+ + NADH + 3alpha,7alpha-Dihydroxy-5beta-cholestan-26-al in the cytosol. rxn03282 (EC 1.1.1.1), encoded by EABAIN_11850.
- NAD + 3,4-Dihydroxyphenylethyleneglycol <-> H+ + NADH + 3,4-Dihydroxymandelaldehyde in the cytosol. 3,4-Dihydroxyphenylethyleneglycol:NAD+ oxidoreductase (EC 1.1.1.1), encoded by EABAIN_11850.
- NAD + Isoamyl alcohol <-> H+ + NADH + 3-Methylbutanal in the cytosol. 3-Methylbutanol:NAD(P) oxidoreductase (EC 1.1.1.1), encoded by EABAIN_11850.
- NAD + 1-Naphthalenemethanol <-> H+ + NADH + 1-Naphthaldehyde in the cytosol. 1-hydroxymethylnaphthalene:NAD+ oxidoreductase (EC 1.1.1.1), encoded by EABAIN_11850.
- NAD + (2-Naphthyl)methanol <-> H+ + NADH + 2-Naphthaldehyde in the cytosol. (2-naphthyl)methanol:NAD+ oxidoreductase (EC 1.1.1.1), encoded by EABAIN_11850.
- H+ + NADH + Chloral hydrate -> H2O + NAD + Trichloroethanol in the cytosol. Trichloroethanol:NAD+ oxidoreductase (EC 1.1.1.1), encoded by EABAIN_11850.
- H+ + NADH + Aldophosphamide <-> NAD + Alcophosphamide in the cytosol. alcophosphamide:NAD+ oxidoreductase (EC 1.1.1.1), encoded by EABAIN_11850.
- NAD + 2-Phenyl-1,3-propanediol monocarbamate <-> H+ + NADH + 3-Carbamoyl-2-phenylpropionaldehyde in the cytosol. 2-phenyl-1,3-propanediol monocarbamate:NAD+ oxidoreductase (EC 1.1.1.1), encoded by EABAIN_11850.
- NAD + 4-Hydroxy-5-phenyltetrahydro-1,3-oxazin-2-one <-> H+ + NADH + 5-Phenyl-1,3-oxazinane-2,4-dione in the cytosol. 4-hydroxy-5-phenyltetrahydro-1,3-oxazin-2-one:NAD+ oxidoreductase (EC 1.1.1.1), encoded by EABAIN_11850.
- NAD + trans-3-Chloro-2-propene-1-ol <-> H+ + NADH + 3-Chloroallyl aldehyde in the cytosol. trans-3-Chloro-2-propene-1-ol:NAD+ oxidoreductase (EC 1.1.1.1), encoded by EABAIN_11850.
- NAD + cis-3-Chloro-2-propene-1-ol <-> H+ + NADH + cis-3-Chloroallyl aldehyde in the cytosol. cis-3-Chloro-2-propene-1-ol:NAD+ oxidoreductase (EC 1.1.1.1), encoded by EABAIN_11850.
- NADP + (2R)-2,3-dihydroxy-3-methylbutanoate <-> H+ + NADPH + (2S)-2-hydroxy-2-methyl-3-oxobutanoate in the cytosol. (R)-2,3-Dihydroxy-3-methylbutanoate:NADP+ oxidoreductase (isomerizing) (EC 1.1.1.86, 1.1.1.89), encoded by EABAIN_06485.
- TPP + (2S)-2-hydroxy-2-methyl-3-oxobutanoate <-> Pyruvate + 2-Hydroxyethyl-ThPP in the cytosol. (S)-2-Acetolactate pyruvate-lyase (carboxylating) (EC 2.2.1.6, 4.1.3.18), encoded by (EABAIN_06315 or EABAIN_06475 or EABAIN_11345) and EABAIN_06480.
- H+ + 2 Pyruvate -> CO2 + ALCTT in the cytosol. pyruvate:pyruvate acetaldehydetransferase (decarboxylating) (EC 2.2.1.6, 4.1.3.18), encoded by (EABAIN_06315 or EABAIN_06475 or EABAIN_11345) and EABAIN_06480.
- ALCTT + TPP <-> Pyruvate + 2-Hydroxyethyl-ThPP in the cytosol. 2-Acetolactate pyruvate-lyase (carboxylating) (EC 2.2.1.6, 4.1.3.18), encoded by (EABAIN_06315 or EABAIN_06475 or EABAIN_11345) and EABAIN_06480.
- H+ + Pyruvate + TPP -> CO2 + 2-Hydroxyethyl-ThPP in the cytosol. pyruvate:thiamin diphosphate acetaldehydetransferase (decarboxylating) (EC 2.2.1.6, 4.1.3.18), encoded by EABAIN_00235 and (EABAIN_00240 or EABAIN_06480) and (EABAIN_06315 or EABAIN_06475 or EABAIN_11345).
- 2-Hydroxyethyl-ThPP + 2-Oxobutyrate <-> TPP + 2-Aceto-2-hydroxybutanoate in the cytosol. (S)-2-Aceto-2-hydroxybutanoate pyruvate-lyase (carboxylating) (EC 2.2.1.6, 4.1.3.18), encoded by (EABAIN_06315 or EABAIN_06475 or EABAIN_11345) and EABAIN_06480.
- 2-Aceto-2-hydroxybutanoate <-> (R)-3-Hydroxy-3-methyl-2-oxopentanoate in the cytosol. (S)-2-Aceto-2-hydroxybutanoate:NADP+ oxidoreductase (isomerizing) (EC 1.1.1.86, 1.1.1.89), encoded by EABAIN_06485.
- NADP + 2,3-Dihydroxy-3-methylvalerate <-> H+ + NADPH + (R)-3-Hydroxy-3-methyl-2-oxopentanoate in the cytosol. (R)-2,3-Dihydroxy-3-methylpentanoate:NADP+ oxidoreductase (isomerizing) (EC 1.1.1.86, 1.1.1.89), encoded by EABAIN_06485.
- H+ + NADPH + 2-Aceto-2-hydroxybutanoate <-> NADP + 2,3-Dihydroxy-3-methylvalerate in the cytosol. ketol-acid reductoisomerase (2-Acetolactate) (EC 1.1.1.86, 1.1.1.89), encoded by EABAIN_06485.
- 2,3-Dihydroxy-3-methylvalerate -> H2O + 3MOP in the cytosol. (R)-2,3-Dihydroxy-3-methylpentanoate hydro-lyase (EC 4.2.1.9), encoded by EABAIN_06470.
- H+ + 3MOP -> CO2 + 2-Methylbutanal in the cytosol. (3S)-3-Methyl-2-oxopentanoate carboxy-lyase (EC 4.1.1.72), no gene assigned.
- 2,3-Dihydroxy-3-methylvalerate -> H2O + (R)-2-Oxo-3-methylpentanoate in the cytosol. dihydroxy-acid dehydratase (2,3-dihydroxy-3-methylpentanoate) (EC 4.2.1.9), encoded by EABAIN_06470.
- H+ + Pyruvate + 2-Oxobutyrate -> CO2 + 2-Aceto-2-hydroxybutanoate in the cytosol. pyruvate:2-oxobutanoate acetaldehydetransferase (decarboxylating) (EC 2.2.1.6, 4.1.3.18), encoded by (EABAIN_06315 or EABAIN_06475 or EABAIN_11345) and EABAIN_06480.
- H+ + 2 Pyruvate -> CO2 + (2S)-2-hydroxy-2-methyl-3-oxobutanoate in the cytosol. pyruvate:pyruvate acetaldehydetransferase (decarboxylating) (EC 2.2.1.6, 4.1.3.18), encoded by (EABAIN_06315 or EABAIN_06475 or EABAIN_11345) and EABAIN_06480.
- (2S)-2-hydroxy-2-methyl-3-oxobutanoate <-> 2-Oxo-3-hydroxyisovalerate in the cytosol. (S)-2-Acetolactate methylmutase (EC 1.1.1.86, 1.1.1.89), encoded by EABAIN_06485.
- NADP + 2,3-Dihydroxy-isovalerate <-> H+ + NADPH + 2-Oxo-3-hydroxyisovalerate in the cytosol. (R)-2,3-Dihydroxy-3-methylbutanoate:NADP+ oxidoreductase (isomerizing) (EC 1.1.1.86, 1.1.1.89), encoded by EABAIN_06485.
- H+ + ALCTT + NADPH -> NADP + 2,3-Dihydroxy-isovalerate in the cytosol. 2,3-Dihydroxy-3-methylbutanoate:NADP+ oxidoreductase (isomerizing) (EC 1.1.1.86, 1.1.1.89), encoded by EABAIN_06485.
- 2,3-Dihydroxy-isovalerate -> H2O + 3-Methyl-2-oxobutanoate in the cytosol. 2,3-Dihydroxy-3-methylbutanoate hydro-lyase (EC 4.2.1.9), encoded by EABAIN_06470.
- (2R)-2,3-dihydroxy-3-methylbutanoate -> H2O + 3-Methyl-2-oxobutanoate in the cytosol. (R)-2,3-Dihydroxy-3-methylbutanoate hydro-lyase (EC 4.2.1.9), encoded by EABAIN_06470.